One subsystem of KBase model GCF_000007805.1, a genome-scale metabolic model of Pseudomonas syringae pv. tomato str. DC3000: 6 reactions and 9 genes.
The model file names no subsystems; reactions are grouped by the subsystem or pathway that their identifiers have in BiGG, VMH, KEGG or MetaCyc, so a group may be only a fragment of its pathway.

1. gamma-L-Glutamyl-L-cysteine:glycine ligase (ADP-forming), EC 6.3.2.3
   ATP + Glycine + gamma-Glutamylcysteine -> ADP + Phosphate + GSH + H+  (cytosol)
   Genes: gshB

2. Glutathione:hydrogen-peroxide oxidoreductase, EC 1.11.1.9
   H2O2 + 2 GSH -> 2 H2O + Oxidized glutathione  (cytosol)
   Genes: PSPTO_RS08985

3. glutathione:NADP+ oxidoreductase, EC 1.6.4.2, 1.8.1.7
   NADP + 2 GSH <-> NADPH + H+ + Oxidized glutathione  (cytosol)
   Genes: gorA and gorA

4. glutathione gamma-glutamylaminopeptidase, EC 2.3.2.2, 3.4.19.13
   H2O + GSH <-> L-Glutamate + Cys-Gly  (cytosol)
   Genes: ggt

5. L-Glutamate:L-cysteine gamma-ligase (ADP-forming), EC 6.3.2.2
   ATP + L-Glutamate + L-Cysteine -> ADP + Phosphate + H+ + gamma-Glutamylcysteine  (cytosol)
   Genes: gshA

6. L-cysteinylglycine dipeptidase, EC 3.4.11.1, 3.4.11.2, 3.4.11.23
   H2O + Cys-Gly <-> Glycine + L-Cysteine  (cytosol)
   Genes: (PSPTO_RS01480 and map and map) or PSPTO_RS06710 or pepN

Subsystem: Glutathione metabolism